A KEGG organism pathway
Organism: Salmonella enterica subsp. enterica serovar 4,[5],12:i:- 08-1736 (Prokaryotes > Bacteria > Enterobacteria > Salmonella)
Derived from the reference map by orthology, which does not show that the pathway is active here.

Reaction sequence 1
Step 1: Acetyl-CoA <=> Acetyl phosphate. Acetyl-CoA + Orthophosphate <=> CoA + Acetyl phosphate (R00230, EC 2.3.1.8). Catalysed by phosphate acetyltransferase: SE451236_17885.
Step 2: Acetyl phosphate <=> Acetate. ATP + Acetate <=> ADP + Acetyl phosphate (R00315, EC 2.7.2.1). Catalysed by acetate kinase: SE451236_17880.

Further reactions
  Taurine => 5-L-Glutamyl-taurine. (5-L-Glutamyl)-peptide + Taurine <=> Peptide + 5-L-Glutamyl-taurine (R01687, EC 2.3.2.2). Catalysed by gamma-glutamyltranspeptidase / glutathione hydrolase: ggt (SE451236_03155).

This pathway is Taurine and hypotaurine metabolism - Salmonella enterica subsp. enterica serovar 4,[5],12:i:- 08-1736.
KEGG pathway seen00430
Class: Metabolism > Metabolism of other amino acids

Modules complete in this genome
  Phosphate acetyltransferase-acetate kinase pathway, acetyl-CoA => acetate (M00579)
